997873.77 (emmamglass/PATHGENN): Phenylalanine, tyrosine and tryptophan biosynthesis
Organism: Bacteroides caccae CL03T12C61
18 reactions and 22 genes.
The model file names no subsystems; reactions are grouped by the subsystem or pathway that their identifiers have in BiGG, VMH, KEGG or MetaCyc, so a group may be only a fragment of its pathway.
Identifiers like bcac:CGC64_07370 are KEGG genes, often of other species, which seem to stand in for this genome's matching genes.

reaction | equation | compartment | EC | gene rule | PMID
Shikimate 5-Dehydrogenase | Shikimate + NADP ⇌ NADPH + H+ + 3-Dehydroshikimate | cytosol | 1.1.1.25, 1.1.1.282 | bcac:CGC64_07370 or puv:PUV_21100 | -
3-DEHYDROQUINATE-DEHYDRATASE-RXN | 5-Dehydroquinate ⇌ 3-Dehydroshikimate + H2O | cytosol | 4.2.1.10 | bcac:CGC64_02640 or puv:PUV_21100 | -
L-Arogenate hydro-lyase (decarboxylating) | Pretyrosine + H+ → L-Phenylalanine + H2O + CO2 | cytosol | 4.2.1.51, 4.2.1.91 | bcac:CGC64_06385 | -
ATP:shikimate 3-phosphotransferase | ATP + Shikimate ⇌ ADP + H+ + 3-phosphoshikimate | cytosol | 2.7.1.71 | bcac:CGC64_04560 | -
3-Phosphoshikimate 1-Carboxyvinyltransferase | Phosphoenolpyruvate + 3-phosphoshikimate → Phosphate + 5-O--1-Carboxyvinyl-3-phosphoshikimate | cytosol | 2.5.1.19 | bcac:CGC64_00185 or rar:RIA_1481 or elt:FGE20_03965 | -
Chorismate Synthase | 5-O--1-Carboxyvinyl-3-phosphoshikimate → Chorismate + Phosphate | cytosol | 4.2.3.5 | bcac:CGC64_18290 | -
Chorismate Mutase | Chorismate → Prephenate | cytosol | 5.4.99.5 | bcac:CGC64_06375 | -
Prephenate Dehydratase | H+ + Prephenate → Phenylpyruvate + H2O + CO2 | cytosol | 4.2.1.51, 4.2.1.91 | bcac:CGC64_06385 | -
Prephenate Dehydrogenase | NAD + Prephenate → NADH + CO2 + p-hydroxyphenylpyruvate | cytosol | 1.3.1.12 | pfus:ADJ77_03710 | -
ANS | L-Glutamine + Chorismate → Pyruvate + L-Glutamate + H+ + Anthranilate | cytosol | 4.1.3.27 | bcac:CGC64_14385 or bcac:CGC64_14390 | -
ANPRT | Anthranilate + PRPP → N-5-phosphoribosyl-anthranilate + PPi + H+ | cytosol | 2.4.2.18 | daa:AKL17_1428 or bcac:CGC64_14395 | -
Pra Isomerase | N-5-phosphoribosyl-anthranilate ⇌ 1-(2-carboxyphenylamino)-1-deoxyribulose 5-phosphate | cytosol | 5.3.1.24 | bcac:CGC64_14405 | -
1-(2-Carboxyphenylamino)-1-deoxy-D-ribulose-5-phosphate | H+ + 1-(2-carboxyphenylamino)-1-deoxyribulose 5-phosphate → H2O + CO2 + Indoleglycerol phosphate | cytosol | 4.1.1.48 | dey:HYN24_12705 or bcac:CGC64_14400 | -
(1S,2R)-1-C-(Indol-3-Yl)Glycerol 3-Phosphate D-Glyceraldehyde-3-Phosphate-Lyase | Indoleglycerol phosphate ⇌ indol + Glyceraldehyde3-phosphate | cytosol | 4.1.2.8, 4.2.1.20 | bcac:CGC64_14380 or bcac:CGC64_09250 or bcac:CGC64_14410 | -
L-Serine hydro-lyase (adding indoleglycerol-phosphate) | L-Serine + indol → L-Tryptophan + H2O | cytosol | 4.2.1.122, 4.2.1.20 | bcac:CGC64_14380 or bcac:CGC64_09250 or bcac:CGC64_14410 | -
Chorismate Pyruvate-Lyase (Amino-Accepting; Anthranilate-Forming) | NH3 + Chorismate → H2O + Pyruvate + H+ + Anthranilate | cytosol | 4.1.3.27 | bcac:CGC64_14385 or bcac:CGC64_14390 | -
Phosphoenolpyruvate:D-Erythrose-4-Phosphate C-(1-Carboxyvinyl)Transferase (Phosphate Hydrolysing, 2-Carboxy-2-Oxoethyl-Forming) | H2O + Phosphoenolpyruvate + D-Erythrose4-phosphate → DAHP + Phosphate | cytosol | 2.5.1.54, 4.1.2.15 | - | -
3-Dehydroquinate-Synthase-Rxn.D | DAHP → Phosphate + 5-Dehydroquinate | cytosol | 4.2.3.4 | bcac:CGC64_06700 | -